Valine, leucine and isoleucine degradation in an organism or community that the file does not name
Subsystem of iMF721_SMBL3FBC2 (mfondi/CDKL5_recombinant_production), a genome-scale metabolic model of an organism or community that the file does not name. It holds 22 reactions and 22 genes.
The model file names no subsystems; reactions are grouped by the subsystem or pathway that their identifiers have in BiGG, VMH, KEGG or MetaCyc, so a group may be only a fragment of its pathway.

1. L-Isoleucine:2-oxoglutarate aminotransferase, EC 2.6.1.42
   2-Oxoglutarate + L-Isoleucine <-> L-Glutamate + 3MOP  (cytosol)
   Genes: PSHA_RS06260

2. L-Leucine:2-oxoglutarate aminotransferase, EC 2.6.1.6
   2-Oxoglutarate + L-Leucine <-> L-Glutamate + 4MOP  (cytosol)
   Genes: PSHA_RS06260

3. L-Valine:2-oxoglutarate aminotransferase, EC 2.6.1.6
   2-Oxoglutarate + L-Valine <-> L-Glutamate + 3-Methyl-2-oxobutanoate  (cytosol)
   Genes: PSHA_RS06260

4. rxn07430, EC 1.2.4.4
   TPP + H+ + 3-Methyl-2-oxobutanoate -> CO2 + 2-Methyl-1-hydroxypropyl-TPP  (cytosol)
   Genes: PSHA_RS08005 and PSHA_RS08000

5. rxn07431, EC 1.2.4.4
   Lipoamide + 2-Methyl-1-hydroxypropyl-TPP <-> TPP + S-(2-Methylpropionyl)-dihydrolipoamide  (cytosol)
   Genes: PSHA_RS08005 and PSHA_RS08000

6. rxn07435, EC 1.2.4.4
   Lipoamide + 2-Methyl-1-hydroxybutyl-TPP <-> TPP + S-(2-Methylbutanoyl)-dihydrolipoamide-E  (cytosol)
   Genes: PSHA_RS08005 and PSHA_RS08000

7. rxn07434, EC 1.2.4.4
   TPP + H+ + 3MOP -> CO2 + 2-Methyl-1-hydroxybutyl-TPP  (cytosol)
   Genes: PSHA_RS08005 and PSHA_RS08000

8. rxn07432, EC 1.2.4.4
   TPP + H+ + 4MOP -> CO2 + 3-Methyl-1-hydroxybutyl-TPP  (cytosol)
   Genes: PSHA_RS08005 and PSHA_RS08000

9. rxn07433, EC 1.2.4.4
   Lipoamide + 3-Methyl-1-hydroxybutyl-TPP <-> TPP + S-(3-Methylbutanoyl)-dihydrolipoamide-E  (cytosol)
   Genes: PSHA_RS08005 and PSHA_RS08000

10. 3-methylbutanoyl-CoA:enzyme N6-(dihydrolipoyl)lysine, EC 2.3.1.168
   Dihydrolipoamide + Isovaleryl-CoA <-> CoA + S-(3-Methylbutanoyl)-dihydrolipoamide-E  (cytosol)
   Genes: PSHA_RS07995

11. (S)-2-methylbutanoyl-CoA:enzyme N6-(dihydrolipoyl)lysine, EC 2.3.1.168
   Dihydrolipoamide + 2-Methylbutyryl-CoA <-> CoA + S-(2-Methylbutanoyl)-dihydrolipoamide-E  (cytosol)
   Genes: PSHA_RS07995

12. 2-methylpropanoyl-CoA:enzyme N6-(dihydrolipoyl)lysine, EC 2.3.1.168
   Dihydrolipoamide + Isobutyryl-CoA <-> CoA + S-(2-Methylpropionyl)-dihydrolipoamide  (cytosol)
   Genes: PSHA_RS07995

13. L-Valine:NAD+ oxidoreductase(deaminating), EC 1.4.1.9
   H2O + NAD + L-Valine <-> NADH + NH3 + H+ + 3-Methyl-2-oxobutanoate  (cytosol)
   Genes: PSHA_RS05790

14. L-leucine:NAD+ oxidoreductase(deaminating), EC 1.4.1.9
   H2O + NAD + L-Leucine <-> NADH + NH3 + H+ + 4MOP  (cytosol)
   Genes: PSHA_RS05790

15. (S)-3-Hydroxyisobutyryl-CoA hydro-lyase, EC 4.2.1.17
   H2O + Methacrylyl-CoA <-> (S)-3-Hydroxyisobutyryl-CoA  (cytosol)
   Genes: (PSHA_RS03500 and PSHA_RS04410 and PSHA_RS07180 and PSHA_RS04420) or (PSHA_RS00055 and PSHA_RS04715) or PSHA_RS12215

16. (S)-3-Hydroxyisobutyryl-CoA hydrolase, EC 3.1.2.4
   H2O + (S)-3-Hydroxyisobutyryl-CoA -> CoA + H+ + 3-Hydroxyisobutyrate  (cytosol)
   Genes: PSHA_RS07175

17. (S)-3-Hydroxy-3-methylglutaryl-CoA hydro-lyase, EC 4.2.1.18
   HMG-CoA <-> H2O + 3-Methylglutaconyl-CoA  (cytosol)
   Genes: PSHA_RS07140

18. 3-Methylcrotonoyl-CoA:carbon-dioxide ligase (ADP-forming), EC 6.4.1.4
   ATP + H2CO3 + Dimethylacryloyl-CoA <-> ADP + Phosphate + H+ + 3-Methylglutaconyl-CoA  (cytosol)
   Genes: PSHA_RS07135 and PSHA_RS07145

19. (2S,3S)-3-hydroxy-2-methylbutanoyl-CoA:NAD+ oxidoreductase, EC 1.1.1.35
   NAD + 2-methyl-3-hydroxy-butyryl-CoA <-> NADH + H+ + 2-Methylacetoacetyl-CoA  (cytosol)
   Genes: PSHA_RS00055 and PSHA_RS04715 and PSHA_RS01980 and PSHA_RS07180

20. Propanoyl-CoA:acetyl-CoA C-acyltransferase, EC 2.3.1.16
   Acetyl-CoA + Propionyl-CoA <-> CoA + 2-Methylacetoacetyl-CoA  (cytosol)
   Genes: PSHA_RS00050 or PSHA_RS07160 or (PSHA_RS04435 and PSHA_RS10500)

21. 3-Methylbutanoyl-CoA:(acceptor) 2,3-oxidoreductase, EC 1.3.99.3
   FAD + Isovaleryl-CoA <-> FADH2 + Dimethylacryloyl-CoA  (cytosol)
   Genes: PSHA_RS07150

22. (2S,3S)-3-Hydroxy-2-methylbutanoyl-CoA hydro-liase, EC 4.2.1.17
   2-methyl-3-hydroxy-butyryl-CoA <-> H2O + Tiglyl-CoA  (cytosol)
   Genes: (PSHA_RS03500 and PSHA_RS04410 and PSHA_RS07180 and PSHA_RS04420) or (PSHA_RS00055 and PSHA_RS04715) or PSHA_RS12215

Genes: PSHA_RS06260, PSHA_RS03500, PSHA_RS04410, PSHA_RS07180, PSHA_RS04420, PSHA_RS00055, PSHA_RS04715, PSHA_RS12215, PSHA_RS07140, PSHA_RS08005, PSHA_RS08000, PSHA_RS01980, PSHA_RS07150, PSHA_RS00050, PSHA_RS07160, PSHA_RS04435, PSHA_RS10500, PSHA_RS07175, PSHA_RS05790, PSHA_RS07135, PSHA_RS07145, PSHA_RS07995